One subsystem of 226185.9 (emmamglass/PATHGENN), a genome-scale metabolic model of Enterococcus faecalis V583: 13 reactions and 9 genes.
The model file names no subsystems; reactions are grouped by the subsystem or pathway that their identifiers have in BiGG, VMH, KEGG or MetaCyc, so a group may be only a fragment of its pathway.
The model names genes by KEGG entries, such as pig:EGT29_02090. These are probably homologs, not this organism's own genes.

- O2 + 2,6-Dichlorohydroquinone + H2O <-> Cl- + 2-Chloromaleylacetate + 2 H+ in the cytosol. 26DICHDIOX-RXN (EC 1.13.11.-), encoded by pig:EGT29_02090 or sjp:SJA_C2-04850 or sch:Sphch_4024.
- 2,4,5-Trichloro-2,5-cyclohexadiene-1-ol + H2O <-> 2,5-Dichloro-2,5-cyclohexadiene-1,4-diol + H+ + Cl- in the cytosol. LINB2-RXN (EC 3.8.1.5), encoded by dia:Dtpsy_1592.
- 1,3,4,6-Tetrachloro-1,4-cyclohexadiene + H2O <-> H+ + Cl- + 2,4,5-Trichloro-2,5-cyclohexadiene-1-ol in the cytosol. 1,3,4,6-Tetrachloro-1,4-cyclohexadiene chlorohydrolase (EC 3.8.1.5), encoded by dia:Dtpsy_1592.
- beta-BHC + H2O <-> beta-2,3,4,5,6-Pentachlorocyclohexanol + H+ + Cl- in the cytosol. beta-hexachlorocyclohexane halidohydrolase (EC 3.8.1.5), encoded by dia:Dtpsy_1592.
- H2O + beta-2,3,4,5,6-Pentachlorocyclohexanol <-> beta-2,3,5,6-Tetrachloro-1,4-cyclohexanediol + H+ + Cl- in the cytosol. beta-2,3,4,5,6-Pentachlorocyclohexanol halidohydrolase (EC 3.8.1.5), encoded by dia:Dtpsy_1592.
- Chloroacetic acid + H2O <-> H+ + Cl- + Glycolate in the cytosol. Chloroacetic acid halidohydrolase (EC 3.8.1.2, 3.8.1.3), encoded by efa:EF0822.
- 3-Chloro-cis,cis-muconate + H+ <-> Protoanemonin + CO2 + Cl- in the cytosol. rxn03691 (EC 5.5.1.1), encoded by psuu:Psuf_018500.
- H2O + Protoanemonin <-> cis-Acetylacrylate + H+ in the cytosol. Protoanemonin lactonohydrolase (EC 3.1.1.45), encoded by llu:AKJ09_01258.
- 4-Chlorocatechol + O2 -> 5-Chloro-2-hydroxymuconic semialdehyde + H+ in the cytosol. rxn03706 (EC 1.13.11.2), encoded by efa:EF0656 or efq:DR75_1299.
- trans-4-Carboxymethylenebut-2-en-4-olide + H2O <-> Maleylacetate + H+ in the cytosol. 4-carboxymethylenebut-2-en-4-olide lactonohydrolase (EC 3.1.1.45), encoded by llu:AKJ09_01258.
- 4-Carboxymethylenebut-2-en-4-olide + H2O <-> H+ + Maleylacetate in the cytosol. 4-Carboxymethylenebut-2-en-4-olide lactonohydrolase (EC 3.1.1.45), encoded by llu:AKJ09_01258.
- 2,5-Dichloro-carboxymethylenebut-2-en-4-olide + H2O -> 2,5-Dichloro-4-oxohex-2-enedioate + H+ in the cytosol. 4-carboxymethylenebut-2-en-4-olide lactonohydrolase (EC 3.1.1.45), encoded by llu:AKJ09_01258.
- 2,3,5-Trichlorodienelactone + H2O -> 2,3,5-Trichloromaleylacetate + H+ in the cytosol. 2,3,5-trichlorodienelactone lactonohydrolase (EC 3.1.1.45), encoded by llu:AKJ09_01258.

Subsystem: Chlorocyclohexane and chlorobenzene degradation